One subsystem of Yersinia pestis CO92_GCF_000009065.1.seed (wupeng1998/PEAR), a genome-scale metabolic model of Yersinia pestis CO92: 8 reactions and 7 genes.
The model file names no subsystems; reactions are grouped by the subsystem or pathway that their identifiers have in BiGG, VMH, KEGG or MetaCyc, so a group may be only a fragment of its pathway.

1. 5-methyltetrahydrofolate:NADP+ oxidoreductase, EC 1.5.1.20
   NADP + 5-Methyltetrahydrofolate <=> NADPH + H+ + 5-10-Methylenetetrahydrofolate  (cytosol)
   Genes: metF [WP_002208933.1] or YPO_RS02455 [WP_002209067.1]

2. 5,10-methylenetetrahydrofolate:NADP+ oxidoreductase, EC 1.5.1.5
   NADP + 5-10-Methylenetetrahydrofolate <=> NADPH + 5-10-Methenyltetrahydrofolate  (cytosol)
   Genes: folD [WP_002209774.1]

3. 5,10-Methenyltetrahydrofolate 5-hydrolase(decyclizing), EC 3.5.4.9
   H2O + 5-10-Methenyltetrahydrofolate <=> H+ + 10-Formyltetrahydrofolate  (cytosol)
   Genes: folD [WP_002209774.1]

4. rxn03005, EC 2.1.2.2
   2 H+ + Tetrahydrofolate + N-Formyl-GAR <=> H2O + 5-10-Methenyltetrahydrofolate + GAR  (cytosol)
   Genes: purN [WP_002209778.1]

5. S-Aminomethyldihydrolipoylprotein:(6S)-tetrahydrofolate aminomethyltransferase (ammonia-forming), EC 2.1.2.10
   H2O + 5-10-Methenyltetrahydrofolate <=> H+ + 5-Formyltetrahydrofolate  (cytosol)
   Genes: glyA [WP_002211552.1]

6. 5-Formyltetrahydrofolate cyclo-ligase (ADP-forming), EC 6.3.3.2
   ATP + 5-Formyltetrahydrofolate => ADP + Phosphate + 5-10-Methenyltetrahydrofolate  (cytosol)
   Genes: YPO_RS05505 [WP_002209955.1]

7. 5,6,7,8-Tetrahydrofolate:NADP+ oxidoreductase, EC 1.5.1.3
   NADP + Tetrahydrofolate <=> NADPH + H+ + Dihydrofolate  (cytosol)
   Genes: folA [WP_002210497.1]

8. Dihydrofolate:NADP+ oxidoreductase, EC 1.5.1.3
   NADP + Dihydrofolate <=> NADPH + H+ + Folate  (cytosol)
   Genes: folA [WP_002210497.1]

Subsystem: One carbon pool by folate